One subsystem of Homo sapiens (SystemsBioinformatics/ecmtool), a genome-scale metabolic model of Homo sapiens: 4 reactions and 2 genes.

1. Thiamine diphosphokinase, EC 2.7.6.2
   ATP C10H12N5O13P3 + Thiamin -> AMP C10H12N5O7P + H+ + Thiamine diphosphate  (cytosol)
   Genes: TPK1 [Tpk1_AT1]

2. Thiamin pyrophosphatase, EC 3.6.1.-, 3.6.1.15
   H2O + Thiamine diphosphate -> H+ + Phosphate + Thiamin monophosphate  (cytosol)

3. Thiamine diphosphate kinase, EC 2.7.4.15, 2.7.6.2
   ATP C10H12N5O13P3 + Thiamine diphosphate -> ADP C10H12N5O10P2 + Thiamin triphosphate C12H16N4O10P3S  (cytosol)

4. Thiamine-triphosphatase, EC 3.6.1.28
   H2O + Thiamin triphosphate C12H16N4O10P3S -> H+ + Phosphate + Thiamine diphosphate  (cytosol)
   Genes: ThmtP_AT1

Genes: ThmtP_AT1, TPK1

Subsystem: Thiamine Metabolism